Fatty acid oxidation in Homo sapiens (part 2 of 3)
Subsystem of blankName (saracardoso/Metabolic_Models), a genome-scale metabolic model of Homo sapiens. It holds 455 reactions and 65 genes.

162. Fatty Acid Beta Oxidation (C16:4->C16:3), Mitochondrial
   H+ + NADPH + 2,4,7,10-Hexadecatetraenoyl Coenzyme A → NADP+ + 3,7,10-Hexadecatrienoyl Coenzyme A  (mitochondria)
   Genes: DECR1
   Evidence: PMID 7818482

163. Isomerization (C16:3), Mitochondrial
   3,7,10-Hexadecatrienoyl Coenzyme A → 2,7,10-Hexadecatrienoyl Coenzyme A  (mitochondria)
   Genes: ECI1
   Evidence: PMID 15351645

164. Fatty Acid Beta Oxidation (C16:3->C14:2), Mitochondrial
   CoA + H2O + NAD+ + 2,7,10-Hexadecatrienoyl Coenzyme A → acetyl-CoA + H+ + NADH + 5,8-Tetradecadienoyl Coenzyme A  (mitochondria)
   Genes: HADHA and HADHB
   Evidence: PMID 20195903, 20490924, 17143551

165. Fatty Acid Beta Oxidation (C14:2->C12:2), Mitochondrial
   CoA + FAD + H2O + NAD+ + 5,8-Tetradecadienoyl Coenzyme A → acetyl-CoA + FADH2 + H+ + NADH + 3,6-Dodecadienoyl Coenzyme A  (mitochondria)
   Genes: ACADVL and HADHA and HADHB
   Evidence: PMID 20195903, 20490924, 17143551

166. Isomerization (C12:2), Mitochondrial
   3,6-Dodecadienoyl Coenzyme A → 2,6-Dodecadienoyl Coenzyme A  (mitochondria)
   Genes: ECI1
   Evidence: PMID 15351645

167. Fatty Acid Beta Oxidation (C12:2->C10:1), Mitochondrial
   CoA + H2O + NAD+ + 2,6-Dodecadienoyl Coenzyme A → 4-cis-decenoyl-CoA + acetyl-CoA + H+ + NADH  (mitochondria)
   Genes: ECHS1 and HADH and ACAA2
   Evidence: PMID 20195903, 20490924, 17143551

168. Acyl Coenzyme A Oxidase, EC 1.3.3.6
   4-cis-decenoyl-CoA + O2 → 2-trans-4-cis-decadienoyl-CoA + H2O2  (mitochondria)
   Genes: ACOX1
   Evidence: PMID 11356164, 7775433 Closed in the default model.

169. Reduction (C10:2->C10:1), Mitochondrial
   2-trans-4-cis-decadienoyl-CoA + H+ + NADPH → NADP+ + trans-3-decenoyl-CoA  (mitochondria)
   Genes: DECR1
   Evidence: PMID 7818482

170. Beta Oxidation Fatty Acid, EC 4.2.1.74
   (8Z,11Z,14Z,17Z)-eicosatetraenoyl-CoA + CoA + FAD + H2O + NAD+ → (6Z,9Z,12Z,15Z)-octadecatetraenoyl-CoA + acetyl-CoA + FADH2 + H+ + NADH  (mitochondria)
   Genes: ACADM or ACADS Closed in the default model.

171. Beta Oxidation of Fatty Acid, EC 4.2.1.74
   (6Z,9Z,12Z,15Z)-octadecatetraenoyl-CoA + 5 CoA + FAD + 5 H2O + 5 NAD+ → 5 acetyl-CoA + FADH2 + 5 H+ + 5 NADH + octanoyl-CoA  (mitochondria)
   Genes: ACADM or ACADS Closed in the default model.

172. Fatty Acid Beta Oxidation (C18:4->C16:4), Mitochondrial
   (6Z,9Z,12Z,15Z)-octadecatetraenoyl-CoA + CoA + FAD + H2O + NAD+ → acetyl-CoA + FADH2 + H+ + NADH + 4,7,10,13-Hexadecatetraenoyl Coenzyme A  (mitochondria)
   Genes: ACADVL and HADHA and HADHB
   Evidence: PMID 20195903, 20490924, 17143551

173. Fatty Acid Beta Oxidation (C16:4->C16:5), Mitochondrial
   FAD + 4,7,10,13-Hexadecatetraenoyl Coenzyme A → FADH2 + 2,4,7,10,13-Hexadecapentaenoyl Coenzyme A  (mitochondria)
   Genes: ACADVL
   Evidence: PMID 17374501

174. Fatty Acid Beta Oxidation (C16:5->C16:4), Mitochondrial
   H+ + NADPH + 2,4,7,10,13-Hexadecapentaenoyl Coenzyme A → NADP+ + 3,7,10,13-Hexadecatetraenoyl Coenzyme A  (mitochondria)
   Genes: DECR1
   Evidence: PMID 7818482

175. Isomerization (C16:4), Mitochondrial
   3,7,10,13-Hexadecatetraenoyl Coenzyme A → 2,7,10,13-Hexadecatetraenoyl Coenzyme A  (mitochondria)
   Genes: ECI1
   Evidence: PMID 15351645

176. Fatty Acid Beta Oxidation (C16:4->C14:3), Mitochondrial
   CoA + H2O + NAD+ + 2,7,10,13-Hexadecatetraenoyl Coenzyme A → acetyl-CoA + H+ + NADH + 5,8,11-Tetradecatrienoyl Coenzyme A  (mitochondria)
   Genes: HADHA and HADHB
   Evidence: PMID 20195903, 20490924, 17143551

177. Beta Oxidation of Long Chain Fatty Acid, EC 4.2.1.74
   (7Z,10Z,13Z,16Z)-docosatetraenoyl-CoA + CoA + FAD + H2O + NAD+ → acetyl-CoA + arachidonyl-CoA + FADH2 + H+ + NADH  (mitochondria)
   Genes: ACADM or ACADS Closed in the default model.

178. Beta Oxidation of Long Chain Fatty Acid, EC 1.3.99.3
   arachidonyl-CoA + 9 CoA + 5 FAD + 9 H2O + 9 NAD+ → 10 acetyl-CoA + 5 FADH2 + 9 H+ + 9 NADH  (mitochondria)
   Genes: ACADM or ACADS
   Evidence: PMID 2565344, 3035565 Closed in the default model.

179. Beta Oxidation of Long Chain Fatty Acid, EC 4.2.1.74
   (4Z,7Z,10Z,13Z,16Z)-docosapentaenoyl-CoA + CoA + H2O + NAD+ + O2 → (5Z,8Z,11Z,14Z,17Z)-eicosapentaenoyl-CoA + acetyl-CoA + H+ + H2O2 + NADH  (mitochondria)
   Genes: ACADM or ACADS Closed in the default model.

180. Beta Oxidation of Fatty Acid, EC 4.2.1.74
   (5Z,8Z,11Z,14Z,17Z)-eicosapentaenoyl-CoA + CoA + H2O + NAD+ → (6Z,9Z,12Z,15Z)-octadecatetraenoyl-CoA + acetyl-CoA + H+ + NADH  (mitochondria)
   Genes: ACADM or ACADS Closed in the default model.

181. Beta Oxidation of Long Chain Fatty Acid, EC 4.2.1.74
   (4Z,7Z,10Z,13Z,16Z,19Z)-docosahexaenoyl-CoA + CoA + H2O + NAD+ → (5Z,8Z,11Z,14Z,17Z)-eicosapentaenoyl-CoA + acetyl-CoA + H+ + NADH  (mitochondria)
   Genes: ACADM or ACADS
   Evidence: PMID 2565344, 3035565 Closed in the default model.

182. Beta Oxidation of Long Chain Fatty Acid, EC 4.2.1.74
   (15Z)-tetracosenoyl-CoA + 3 CoA + 3 H2O + 3 NAD+ + 3 O2 → 3 acetyl-CoA + 3 H+ + 3 H2O2 + 3 NADH + oleoyl-CoA  (peroxisome)
   Genes: (ACAA1 and HSD17B4 and ACOX1) or (ACAA1 and EHHADH and ACOX1) Closed in the default model.

183. Acetyl Coenzyme A C-Acyltransferase, EC 2.3.1.16
   3-oxo-all-cis-6,9,12,15,18-tetracosapentaenoyl-CoA + CoA + 2 H+ ⇌ acetyl-CoA + (7Z,10Z,13Z,16Z)-docosatetraenoyl-CoA  (peroxisome)
   Genes: ACAA1
   Evidence: PMID 11734209

184. Beta Oxidation of Long Chain Fatty Acid, EC 4.2.1.74
   CoA + H2O + NAD+ + O2 + (7Z,10Z,13Z,16Z)-docosatetraenoyl-CoA → acetyl-CoA + arachidonyl-CoA + H+ + H2O2 + NADH  (peroxisome)
   Genes: (ACAA1 and HSD17B4 and ACOX1) or (ACAA1 and EHHADH and ACOX1) Closed in the default model.

185. Palmitoyl Coenzyme A:L-Carnitine O-Palmitoyltransferase, EC 2.3.1.21
   arachidonyl-CoA + L-carnitine → CoA + arachidonyl-carnitine  (peroxisome)
   Genes: CPT1A and CPT2
   Evidence: PMID 1735445, 1988962, 2355017, 6361812, 7892212 Closed in the default model.

186. Beta Oxidation of Long Chain Fatty Acid, EC 4.2.1.74
   (9Z,12Z,15Z,18Z)-tetracosatetraenoyl-CoA + CoA + H2O + NAD+ + O2 → acetyl-CoA + H+ + H2O2 + NADH + (7Z,10Z,13Z,16Z)-docosatetraenoyl-CoA  (peroxisome)
   Genes: (ACAA1 and HSD17B4 and ACOX1) or (ACAA1 and EHHADH and ACOX1) Closed in the default model.

187. Beta Oxidation of Long Chain Fatty Acid, EC 4.2.1.74
   (9Z,12Z,15Z,18Z,21Z)-tetracosapentaenoyl-CoA + CoA + H2O + NAD+ + O2 → acetyl-CoA + H+ + H2O2 + NADH + (7Z,10Z,13Z,16Z,19Z)-docosapentaenoyl-CoA  (peroxisome)
   Genes: (ACAA1 and HSD17B4 and ACOX1) or (ACAA1 and EHHADH and ACOX1) Closed in the default model.

188. Beta Oxidation of Long Chain Fatty Acid, EC 4.2.1.74
   (6Z,9Z,12Z,15Z,18Z)-tetracosapentaenoyl-CoA + CoA + H2O + NAD+ + O2 → (4Z,7Z,10Z,13Z,16Z)-docosapentaenoyl-CoA + acetyl-CoA + H+ + H2O2 + NADH  (peroxisome)
   Genes: (ACAA1 and HSD17B4 and ACOX1) or (ACAA1 and EHHADH and ACOX1) Closed in the default model.

189. Beta Oxidation of Long Chain Fatty Acid, EC 4.2.1.74
   (4Z,7Z,10Z,13Z,16Z)-docosapentaenoyl-CoA + CoA + H2O + NAD+ + O2 → acetyl-CoA + H+ + H2O2 + NADH + (5Z,8Z,11Z,14Z,17Z)-eicosapentaenoyl-CoA  (peroxisome)
   Genes: (ACAA1 and HSD17B4 and ACOX1) or (ACAA1 and EHHADH and ACOX1) Closed in the default model.

190. Beta Oxidation of Long Chain Fatty Acid, EC 4.2.1.74
   CoA + H2O + NAD+ + (5Z,8Z,11Z,14Z,17Z)-eicosapentaenoyl-CoA → acetyl-CoA + H+ + NADH + (6Z,9Z,12Z,15Z)-octadecatetraenoyl-CoA  (peroxisome)
   Genes: (ACAA1 and EHHADH and ACOX1) or (ACAA1 and HSD17B4 and ACOX1) Closed in the default model.

191. Beta Oxidation of Long Chain Fatty Acid, EC 4.2.1.74
   5 CoA + 5 H2O + 5 NAD+ + O2 + (6Z,9Z,12Z,15Z)-octadecatetraenoyl-CoA → 5 acetyl-CoA + 5 H+ + H2O2 + 5 NADH + octanoyl-CoA  (peroxisome)
   Genes: (ACAA1 and HSD17B4 and ACOX1) or (ACAA1 and EHHADH and ACOX1) Closed in the default model.

192. Fatty Acid Beta Oxidation (C8->C6), Peroxisomal
   CoA + H2O + NAD+ + O2 + octanoyl-CoA → acetyl-CoA + H+ + H2O2 + hexanoyl-CoA + NADH  (peroxisome)
   Genes: ACAA1 and EHHADH and HSD17B4 and ACOX1
   Evidence: PMID 11411544 Closed in the default model.

193. Fatty Acid Beta Oxidation (C6->C4), Peroxisomal
   CoA + H2O + hexanoyl-CoA + NAD+ + O2 → acetyl-CoA + butyryl-CoA + H+ + H2O2 + NADH  (peroxisome)
   Genes: ACAA1 and EHHADH and HSD17B4 and ACOX1
   Evidence: PMID 11356164 Closed in the default model.

194. Acylcoa Hydrolase, Peroxisome
   H2O + hexanoyl-CoA → CoA + H+ + Hexanoate (N-C6:0)  (peroxisome) Closed in the default model.

195. Fatty Acid Beta Oxidation (C18:4->C16:4), Peroxisomal
   CoA + H2O + NAD+ + O2 + (6Z,9Z,12Z,15Z)-octadecatetraenoyl-CoA → acetyl-CoA + H+ + H2O2 + NADH + 4,7,10,13-Hexadecatetraenoyl Coenzyme A  (peroxisome)
   Genes: ACAA1 and EHHADH and HSD17B4 and ACOX1
   Evidence: PMID 20558530 Closed in the default model.

196. Fatty Acid Beta Oxidation (C16:4->C16:5), Peroxisomal
   O2 + 4,7,10,13-Hexadecatetraenoyl Coenzyme A → H2O2 + 2,4,7,10,13-Hexadecapentaenoyl Coenzyme A  (peroxisome)
   Genes: ACOX1
   Evidence: PMID 18536048, 17458872 Closed in the default model.

197. Fatty Acid Beta Oxidation (C16:5->C16:4), Peroxisomal
   H+ + NADPH + 2,4,7,10,13-Hexadecapentaenoyl Coenzyme A → NADP+ + 3,7,10,13-Hexadecatetraenoyl Coenzyme A  (peroxisome)
   Genes: DECR2
   Evidence: PMID 11514237 Closed in the default model.

198. Isomerization (C16:4), Peroxisomal
   3,7,10,13-Hexadecatetraenoyl Coenzyme A → 2,7,10,13-Hexadecatetraenoyl Coenzyme A  (peroxisome)
   Genes: EHHADH or ECI2
   Evidence: PMID 1495956, 2303409, 10419495, 3582650 Closed in the default model.

199. Fatty Acid Beta Oxidation (C16:4->C14:3), Peroxisomal
   CoA + H2O + NAD+ + 2,7,10,13-Hexadecatetraenoyl Coenzyme A → acetyl-CoA + H+ + NADH + 5,8,11-Tetradecatrienoyl Coenzyme A  (peroxisome)
   Genes: ACAA1 and EHHADH and HSD17B4
   Evidence: PMID 7876265, 20558530 Closed in the default model.

200. Fatty Acid Beta Oxidation (C14:3->C12:3), Peroxisomal
   CoA + H2O + NAD+ + O2 + 5,8,11-Tetradecatrienoyl Coenzyme A → acetyl-CoA + H+ + H2O2 + NADH + 3,6,9-Dodecatrienoyl Coenzyme A  (peroxisome)
   Genes: ACAA1 and EHHADH and HSD17B4 and ACOX1
   Evidence: PMID 20558530 Closed in the default model.

201. Isomerization (C12:3), Peroxisomal
   3,6,9-Dodecatrienoyl Coenzyme A → 2,6,9-Dodecatrienoyl Coenzyme A  (peroxisome)
   Genes: EHHADH or ECI2
   Evidence: PMID 1495956, 2303409, 10419495, 3582650 Closed in the default model.

202. Fatty Acid Beta Oxidation (C12:3->C10:2), Peroxisomal
   CoA + H2O + NAD+ + 2,6,9-Dodecatrienoyl Coenzyme A → acetyl-CoA + H+ + NADH + 4,7-Decadienoyl Coenzyme A  (peroxisome)
   Genes: ACAA1 and EHHADH and HSD17B4
   Evidence: PMID 20558530, 20064629 Closed in the default model.

203. Fatty Acid Beta Oxidation (C10:2->C10:3), Peroxisomal
   O2 + 4,7-Decadienoyl Coenzyme A → H2O2 + 2,4,7-Decatrienoyl Coenzyme A  (peroxisome)
   Genes: ACOX1
   Evidence: PMID 18536048, 17458872 Closed in the default model.

204. Fatty Acid Beta Oxidation (C10:3->C10:2), Peroxisomal
   H+ + NADPH + 2,4,7-Decatrienoyl Coenzyme A → NADP+ + 3,7-Decadienoyl Coenzyme A  (peroxisome)
   Genes: DECR2
   Evidence: PMID 11514237 Closed in the default model.

205. Isomerization (C10:2), Peroxisomal
   3,7-Decadienoyl Coenzyme A → 2,7-Decadienoyl Coenzyme A  (peroxisome)
   Genes: EHHADH or ECI2
   Evidence: PMID 1495956, 2303409, 10419495, 3582650 Closed in the default model.

206. Fatty Acid Beta Oxidation (C10:2->C8:1), Peroxisomal
   CoA + H2O + NAD+ + 2,7-Decadienoyl Coenzyme A → acetyl-CoA + H+ + NADH + 5-Octenoyl Coenzyme A  (peroxisome)
   Genes: ACAA1 and EHHADH and HSD17B4
   Evidence: PMID 20558530 Closed in the default model.

207. Fatty Acid Beta Oxidation (C8:1->C6:1), Peroxisomal
   CoA + H2O + NAD+ + O2 + 5-Octenoyl Coenzyme A → acetyl-CoA + H+ + H2O2 + NADH + 3-Hexenoyl Coenzyme A  (peroxisome)
   Genes: ACAA1 and EHHADH and HSD17B4 and ACOX1
   Evidence: PMID 20558530 Closed in the default model.

208. Isomerization (C6:1), Peroxisomal
   3-Hexenoyl Coenzyme A → (2E)-hexenoyl-CoA  (peroxisome)
   Genes: EHHADH or ECI2
   Evidence: PMID 1495956, 2303409, 10419495, 3582650 Closed in the default model.

209. Fatty Acid Beta Oxidation (C6:1->C4:0), Peroxisomal
   (2E)-hexenoyl-CoA + CoA + H2O + NAD+ → acetyl-CoA + butyryl-CoA + H+ + NADH  (peroxisome)
   Genes: ACAA1 and EHHADH and HSD17B4
   Evidence: PMID 20064629 Closed in the default model.

210. Fatty Acid Beta Oxidation (C22:5->C22:6), Peroxisomal
   (4Z,7Z,10Z,13Z,16Z)-docosapentaenoyl-CoA + O2 → H2O2 + 2,4,7,10,13,16-Docosahexenoyl Coenzyme A  (peroxisome)
   Genes: ACOX1
   Evidence: PMID 18536048, 17458872 Closed in the default model.

211. Fatty Acid Beta Oxidation (C22:6->C22:5), Peroxisomal
   H+ + NADPH + 2,4,7,10,13,16-Docosahexenoyl Coenzyme A → NADP+ + 3,7,10,13,16-Docosapentenoyl Coenzyme A  (peroxisome)
   Genes: DECR2
   Evidence: PMID 11514237 Closed in the default model.

212. Isomerization (C22:5), Peroxisomal
   3,7,10,13,16-Docosapentenoyl Coenzyme A → 2,7,10,13,16-Docosapentenoyl Coenzyme A  (peroxisome)
   Genes: EHHADH or ECI2
   Evidence: PMID 1495956, 2303409, 10419495, 3582650 Closed in the default model.

213. Fatty Acid Beta Oxidation (C22:5->C20:4), Peroxisomal
   CoA + H2O + NAD+ + 2,7,10,13,16-Docosapentenoyl Coenzyme A → acetyl-CoA + H+ + NADH + 5,8,11,14-Eicosatetraenoyl Coenzyme A  (peroxisome)
   Genes: ACAA1 and EHHADH and HSD17B4
   Evidence: PMID 20064629 Closed in the default model.

214. Fatty Acid Beta Oxidation (C20:4->C20:5), Peroxisomal
   O2 + 5,8,11,14-Eicosatetraenoyl Coenzyme A → H2O2 + 2,5,8,11,14-Eicosapentaenoyl Coenzyme A  (peroxisome)
   Genes: ACOX1
   Evidence: PMID 18536048, 17458872 Closed in the default model.

215. Fatty Acid Beta Oxidation (C20:5->C18:4), Peroxisomal
   CoA + H2O + NAD+ + 2,5,8,11,14-Eicosapentaenoyl Coenzyme A → acetyl-CoA + H+ + NADH + 3,6,9,12-Octadecatetraenoyl Coenzyme A  (peroxisome)
   Genes: ACAA1 and EHHADH and HSD17B4
   Evidence: PMID 20064629 Closed in the default model.

216. Isomerization (C18:4), Peroxisomal
   3,6,9,12-Octadecatetraenoyl Coenzyme A → 2,6,9,12-Octadecatetraenoyl Coenzyme A  (peroxisome)
   Genes: EHHADH or ECI2
   Evidence: PMID 1495956, 2303409, 10419495, 3582650 Closed in the default model.

217. Fatty Acid Beta Oxidation (C18:4->C16:3), Peroxisomal
   CoA + H2O + NAD+ + 2,6,9,12-Octadecatetraenoyl Coenzyme A → acetyl-CoA + H+ + NADH + 4,7,10-Hexadecatrienoyl Coenzyme A  (peroxisome)
   Genes: ACAA1 and EHHADH and HSD17B4
   Evidence: PMID 20064629 Closed in the default model.

218. Fatty Acid Beta Oxidation (C16:3->C16:4), Peroxisomal
   O2 + 4,7,10-Hexadecatrienoyl Coenzyme A → H2O2 + 2,4,7,10-Hexadecatetraenoyl Coenzyme A  (peroxisome)
   Genes: ACOX1
   Evidence: PMID 18536048, 17458872 Closed in the default model.

219. Fatty Acid Beta Oxidation (C16:4->C16:3), Peroxisomal
   H+ + NADPH + 2,4,7,10-Hexadecatetraenoyl Coenzyme A → NADP+ + 3,7,10-Hexadecatrienoyl Coenzyme A  (peroxisome)
   Genes: DECR2
   Evidence: PMID 11514237 Closed in the default model.

220. Isomerization (C16:3), Peroxisomal
   3,7,10-Hexadecatrienoyl Coenzyme A → 2,7,10-Hexadecatrienoyl Coenzyme A  (peroxisome)
   Genes: EHHADH or ECI2
   Evidence: PMID 1495956, 2303409, 10419495, 3582650 Closed in the default model.

221. Fatty Acid Beta Oxidation (C16:3->C14:2), Peroxisomal
   CoA + H2O + NAD+ + 2,7,10-Hexadecatrienoyl Coenzyme A → acetyl-CoA + H+ + NADH + 5,8-Tetradecadienoyl Coenzyme A  (peroxisome)
   Genes: ACAA1 and EHHADH and HSD17B4
   Evidence: PMID 20558530 Closed in the default model.

222. Fatty Acid Beta Oxidation (C14:2->C12:2), Peroxisomal
   CoA + H2O + NAD+ + O2 + 5,8-Tetradecadienoyl Coenzyme A → acetyl-CoA + H+ + H2O2 + NADH + 3,6-Dodecadienoyl Coenzyme A  (peroxisome)
   Genes: ACAA1 and EHHADH and HSD17B4 and ACOX1
   Evidence: PMID 20558530 Closed in the default model.

223. Isomerization (C12:2), Peroxisomal
   3,6-Dodecadienoyl Coenzyme A → 2,6-Dodecadienoyl Coenzyme A  (peroxisome)
   Genes: EHHADH or ECI2
   Evidence: PMID 1495956, 2303409, 10419495, 3582650 Closed in the default model.

224. Fatty Acid Beta Oxidation (C12:2->C10:1), Peroxisomal
   CoA + H2O + NAD+ + 2,6-Dodecadienoyl Coenzyme A → 4-cis-decenoyl-CoA + acetyl-CoA + H+ + NADH  (peroxisome)
   Genes: ACAA1 and EHHADH and HSD17B4
   Evidence: PMID 20558530 Closed in the default model.

225. RE1519X, EC 1.3.99.13
   4-cis-decenoyl-CoA + FAD → 2-trans-4-cis-decadienoyl-CoA + FADH2  (peroxisome)
   Genes: ACOX3 or ACOX1
   Evidence: PMID 10407780, 11356167, 8973539 Closed in the default model.

226. Fatty Acid Beta Oxidation (C10:2->C10:1), Peroxisomal
   2-trans-4-cis-decadienoyl-CoA + H+ + NADPH → NADP+ + trans-3-decenoyl-CoA  (peroxisome)
   Genes: DECR2
   Evidence: PMID 11514237 Closed in the default model.

227. Fatty Acid Beta Oxidation (C10:1->C10:2), Peroxisomal
   4-cis-decenoyl-CoA + O2 → 2-trans-4-cis-decadienoyl-CoA + H2O2  (peroxisome)
   Genes: ACOX1
   Evidence: PMID 18536048, 17458872 Closed in the default model.

228. Beta Oxidation of Long Chain Fatty Acid, EC 4.2.1.74
   (6Z,9Z,12Z,15Z,18Z,21Z)-tetracosahexaenoyl-CoA + CoA + H2O + NAD+ + O2 → (4Z,7Z,10Z,13Z,16Z,19Z)-docosahexaenoyl-CoA + acetyl-CoA + H+ + H2O2 + NADH  (peroxisome)
   Genes: (ACAA1 and HSD17B4 and ACOX1) or (ACAA1 and EHHADH and ACOX1) Closed in the default model.

229. Beta Oxidation of Long Chain Fatty Acid, EC 4.2.1.74
   (4Z,7Z,10Z,13Z,16Z,19Z)-docosahexaenoyl-CoA + CoA + H2O + NAD+ → acetyl-CoA + H+ + NADH + (5Z,8Z,11Z,14Z,17Z)-eicosapentaenoyl-CoA  (peroxisome)
   Genes: (ACAA1 and HSD17B4 and ACOX1) or (ACAA1 and EHHADH and ACOX1) Closed in the default model.

230. Beta Oxidation of Long Chain Fatty Acid, EC 4.2.1.74
   CoA + H2O + hexacosanoyl-CoA + NAD+ + O2 → acetyl-CoA + H+ + H2O2 + NADH + tetracosanoyl-CoA  (peroxisome)
   Genes: (ACAA1 and HSD17B4 and ACOX1) or (ACAA1 and EHHADH and ACOX1) Closed in the default model.

231. Beta Oxidation of Long Chain Fatty Acid, EC 4.2.1.74
   2 CoA + 2 H2O + 2 NAD+ + 2 O2 + tetracosanoyl-CoA → 2 acetyl-CoA + eicosanoyl-CoA + 2 H+ + 2 H2O2 + 2 NADH  (peroxisome)
   Genes: (ACAA1 and HSD17B4 and ACOX1) or (ACAA1 and EHHADH and ACOX1) Closed in the default model.

232. Beta Oxidation of Long Chain Fatty Acid, EC 4.2.1.74
   CoA + eicosanoyl-CoA + H2O + NAD+ + O2 → acetyl-CoA + H+ + H2O2 + NADH + stearoyl-CoA  (peroxisome)
   Genes: (ACAA1 and HSD17B4 and ACOX1) or (ACAA1 and EHHADH and ACOX1) Closed in the default model.

233. Beta Oxidation of Long Chain Fatty Acid, EC 2.3.1.16
   CoA + H2O + NAD+ + O2 + stearoyl-CoA → acetyl-CoA + H+ + H2O2 + NADH + palmitoyl-CoA  (peroxisome)
   Genes: (ACAA1 and HSD17B4 and ACOX1) or (ACAA1 and EHHADH and ACOX1) Closed in the default model.

234. Beta Oxidation of Long Chain Fatty Acid, EC 4.2.1.74
   4 CoA + 4 H2O + 4 NAD+ + 4 O2 + palmitoyl-CoA → 4 acetyl-CoA + 4 H+ + 4 H2O2 + 4 NADH + octanoyl-CoA  (peroxisome)
   Genes: (ACAA1 and HSD17B4 and ACOX1) or (ACAA1 and EHHADH and ACOX1) Closed in the default model.

235. Palmitoyl Coenzyme A:L-Carnitine O-Palmitoyltransferase, EC 2.3.1.21
   L-carnitine + palmitoyl-CoA → CoA + L-palmitoylcarnitine  (peroxisome)
   Genes: CPT1A and CPT2
   Evidence: PMID 1735445, 1988962, 2355017, 6361812, 7892212 Closed in the default model.

236. Fatty Acid Beta Oxidation (C16->C14), Peroxisomal
   CoA + H2O + NAD+ + O2 + palmitoyl-CoA → acetyl-CoA + H+ + H2O2 + myristoyl-CoA + NADH  (peroxisome)
   Genes: ACAA1 and EHHADH and HSD17B4 and ACOX1
   Evidence: PMID 11411544, 7876265 Closed in the default model.

237. Fatty Acid Beta Oxidation (C14->C12), Peroxisomal
   CoA + H2O + myristoyl-CoA + NAD+ + O2 → acetyl-CoA + H+ + H2O2 + lauroyl-CoA + NADH  (peroxisome)
   Genes: ACAA1 and EHHADH and HSD17B4 and ACOX1
   Evidence: PMID 11411544 Closed in the default model.

238. Fatty Acid Beta Oxidation (C12->C10), Peroxisomal
   CoA + H2O + lauroyl-CoA + NAD+ + O2 → acetyl-CoA + decanoyl-CoA + H+ + H2O2 + NADH  (peroxisome)
   Genes: ACAA1 and EHHADH and HSD17B4 and ACOX1
   Evidence: PMID 11411544

239. Fatty Acid Beta Oxidation (C10->C8), Peroxisomal
   CoA + decanoyl-CoA + H2O + NAD+ + O2 → acetyl-CoA + H+ + H2O2 + NADH + octanoyl-CoA  (peroxisome)
   Genes: ACAA1 and EHHADH and HSD17B4 and ACOX1
   Evidence: PMID 11411544

240. Fatty Acid Beta Oxidation (C24->C22), Peroxisomal
   CoA + H2O + NAD+ + O2 + tetracosanoyl-CoA → acetyl-CoA + docosanoyl-CoA + H+ + H2O2 + NADH  (peroxisome)
   Genes: ACAA1 and EHHADH and HSD17B4 and ACOX1
   Evidence: PMID 2117919 Closed in the default model.

241. Fatty Acid Beta Oxidation (C22->C20), Peroxisomal
   CoA + docosanoyl-CoA + H2O + NAD+ + O2 → acetyl-CoA + eicosanoyl-CoA + H+ + H2O2 + NADH  (peroxisome)
   Genes: ACAA1 and EHHADH and HSD17B4 and ACOX1
   Evidence: PMID 11124748 Closed in the default model.

242. Heptadecanoate Transport into the Mitochondria, EC 1.1.1.88
   heptadecanoylcarnitine [cytosol] → heptadecanoylcarnitine [mitochondria]
   Genes: SLC25A20
   Evidence: PMID 14598172 Closed in the default model.

243. Lecithin-Cholesterol Acyltransferase, EC 2.3.1.43
   cholesterol + PC-LD pool → cholesterol-ester pool + 2-lysolecithin pool  (extracellular)
   Genes: LCAT
   Evidence: PMID 11435418, 11966470

244. Transport into the Mitochondria (Carnitine), EC 4.4.1.5
   (6Z,9Z)-octadecadienoylcarnitine [cytosol] → (6Z,9Z)-octadecadienoylcarnitine [mitochondria]
   Genes: SLC25A20 Closed in the default model.

245. Transport into the Mitochondria (Carnitine)
   linoleic-carnitine [cytosol] → linoleic-carnitine [mitochondria]
   Genes: SLC25A20 Closed in the default model.

246. Transport into the Mitochondria (Carnitine)
   gamma-linolenoylcarnitine [cytosol] → gamma-linolenoylcarnitine [mitochondria]
   Genes: SLC25A20 Closed in the default model.

247. Transport into the Cytosol from Peroxisome (Carnitine)
   O-propanoylcarnitine [peroxisome] → O-propanoylcarnitine [cytosol]
   Evidence: PMID 7654220 Closed in the default model.

248. Transport into the Mitochondria from Cytosol (Carnitine)
   O-propanoylcarnitine [cytosol] → O-propanoylcarnitine [mitochondria]
   Genes: SLC25A20
   Evidence: PMID 7654220 Closed in the default model.

249. Pentadecanoate Transport into the Mitochondria, EC 4.2.1.17
   pentadecanoylcarnitine [cytosol] → pentadecanoylcarnitine [mitochondria]
   Genes: SLC25A20
   Evidence: PMID 14598172 Closed in the default model.

250. Transport into the Mitochondria (Carnitine), EC 2.4.99.7
   (6Z,9Z,12Z,15Z)-octadecatetraenoylcarnitine [cytosol] → (6Z,9Z,12Z,15Z)-octadecatetraenoylcarnitine [mitochondria]
   Genes: SLC25A20 Closed in the default model.

251. Transport into the Mitochondria (Carnitine)
   (9Z,12Z,15Z,18Z,21Z)-tetracosapentaenoylcarnitine [cytosol] → (9Z,12Z,15Z,18Z,21Z)-tetracosapentaenoylcarnitine [mitochondria]
   Genes: SLC25A20 Closed in the default model.

252. Carnitine Transferase
   CoA + (9Z,12Z,15Z,18Z,21Z)-tetracosapentaenoylcarnitine → L-carnitine + (9Z,12Z,15Z,18Z,21Z)-tetracosapentaenoyl-CoA  (mitochondria)
   Genes: CPT2 Closed in the default model.

253. Transport into the Mitochondria (Carnitine), EC 3.6.1.15
   (6Z,9Z,12Z,15Z,18Z)-tetracosapentaenoylcarnitine [cytosol] → (6Z,9Z,12Z,15Z,18Z)-tetracosapentaenoylcarnitine [mitochondria]
   Genes: SLC25A20 Closed in the default model.

254. Carnitine Transferase
   CoA + (6Z,9Z,12Z,15Z,18Z)-tetracosapentaenoylcarnitine → L-carnitine + (6Z,9Z,12Z,15Z,18Z)-tetracosapentaenoyl-CoA  (mitochondria)
   Genes: CPT2 Closed in the default model.

255. Transport into the Mitochondria (Carnitine)
   (9Z,12Z,15Z,18Z)-tetracosatetraenoylcarnitine [cytosol] → (9Z,12Z,15Z,18Z)-tetracosatetraenoylcarnitine [mitochondria]
   Genes: SLC25A20 Closed in the default model.

256. Carnitine Transferase, EC 3.6.1.15
   CoA + (9Z,12Z,15Z,18Z)-tetracosatetraenoylcarnitine → L-carnitine + (9Z,12Z,15Z,18Z)-tetracosatetraenoyl-CoA  (mitochondria)
   Genes: CPT2 Closed in the default model.

257. Transport into the Mitochondria (Carnitine), EC 1.11.1.7
   (5Z,8Z,11Z,14Z,17Z)-eicosapentaenoylcarnitine [cytosol] → (5Z,8Z,11Z,14Z,17Z)-eicosapentaenoylcarnitine [mitochondria]
   Genes: SLC25A20 Closed in the default model.

258. Transport into the Mitochondria (Carnitine), EC 2.7.1.28
   tetradecenoylcarnitine(5) [cytosol] → tetradecenoylcarnitine(5) [mitochondria]
   Genes: SLC25A20 Closed in the default model.

259. Palmitoyl Coenzyme A:L-Carnitine O-Palmitoyltransferase, EC 2.3.1.21
   L-carnitine + linoleoyl-CoA → CoA + linoleic-carnitine  (peroxisome)
   Genes: CPT1A and CPT2
   Evidence: PMID 1735445, 1988962, 2355017, 6361812, 7892212 Closed in the default model.

260. Long-Chain-Fatty-Acid---Coa Ligase, EC 6.2.1.3
   ATP + CoA + palmitolate → AMP + PPi + (2E)-hexadecenoyl-CoA  (endoplasmic reticulum)
   Genes: ACSL4 or ACSL3 or ACSBG2 or SLC27A2 or ACSL1 or ACSL6 or ACSL5
   Evidence: PMID 8584017 Closed in the default model.

261. Long-Chain-Fatty-Acid---Coa Ligase, EC 6.2.1.3
   ATP + CoA + palmitolate → AMP + PPi + (2E)-hexadecenoyl-CoA  (cytosol)
   Genes: ACSL4 or ACSL3 or ACSBG2 or SLC27A2 or ACSL1 or ACSL6 or ACSL5
   Evidence: PMID 8584017 Closed in the default model.

262. Long-Chain-Fatty-Acid---Coa Ligase, EC 6.2.1.3
   ATP + CoA + 8 H+ + stearidonic acid → AMP + PPi + stearoyl-CoA  (endoplasmic reticulum)
   Genes: ACSL4 or ACSL3 or ACSBG2 or SLC27A2 or ACSL1 or ACSL6 or ACSL5
   Evidence: PMID 8584017

263. Long-Chain-Fatty-Acid---Coa Ligase, EC 6.2.1.3
   ATP + CoA + linolenate → AMP + gamma-linolenoyl-CoA + PPi  (endoplasmic reticulum)
   Genes: ACSL4 or ACSL3 or ACSBG2 or SLC27A2 or ACSL1 or ACSL6 or ACSL5
   Evidence: PMID 8584017 Closed in the default model.

264. Long-Chain-Acyl Coenzyme A Dehydrogenase, EC 2.3.1.86
   3-oxooleoyl-CoA + CoA → acetyl-CoA + palmitoleoyl-CoA  (mitochondria)
   Genes: (HADHB and ACAA2) or (ACAA1 and HADHB)

265. RE1516X, EC 1.3.99.13
   FAD + linoleoyl-CoA → FADH2 + trans,cis,cis-2,9,12-octadecatrienoyl-CoA  (peroxisome)
   Genes: ACOX3 or ACOX1
   Evidence: PMID 10407780, 11356167, 8973539 Closed in the default model.

266. RE1517X, EC 1.3.99.13
   cis,cis-palmito-7,10-dienoyl-CoA + FAD → FADH2 + trans,cis,cis-2,7,10-hexadecatrienoyl-CoA  (peroxisome)
   Genes: ACOX3 or ACOX1
   Evidence: PMID 10407780, 11356167, 8973539 Closed in the default model.

267. RE1518X, EC 1.3.99.13
   cis,cis-myristo-5,8-dienoyl-CoA + FAD → FADH2 + trans-2-cis,cis-5,8-tetradecatrienoyl-CoA  (peroxisome)
   Genes: ACOX3 or ACOX1
   Evidence: PMID 10407780, 11356167, 8973539 Closed in the default model.

268. Long-Chain-Fatty-Acid- Coenzyme A Ligase, EC 6.2.1.3
   ATP + CoA + palmitolate → AMP + palmitoleoyl-CoA + PPi  (mitochondria)
   Genes: ACSL4 or ACSL3 or ACSL1 or ACSL6 or ACSL5
   Evidence: PMID 10479480, 9784915 Closed in the default model.

269. RE2913X, EC 1.3.99.3
   FAD + palmitoleoyl-CoA → FADH2 + trans,cis-hexadeca-2,9-dienoyl-CoA  (peroxisome)
   Genes: ACOX3 or ACOX1
   Evidence: PMID 1047780, 11135616, 8973539 Closed in the default model.

270. RE2914X, EC 1.3.99.3
   (7Z)-tetradecenoyl-CoA + FAD → FADH2 + trans,cis-myristo-2,7-dienoyl-CoA  (peroxisome)
   Genes: ACOX3 or ACOX1
   Evidence: PMID 1047780, 11135616, 8973539 Closed in the default model.

271. Acyl Coenzyme A Oxidase, EC 1.3.3.6
   cis,cis-myristo-5,8-dienoyl-CoA + O2 → H2O2 + trans-2-cis,cis-5,8-tetradecatrienoyl-CoA  (mitochondria)
   Genes: ACOX1
   Evidence: PMID 10407780, 7775433 Closed in the default model.

272. Dodecenoyl Coenzyme A Isomerase, EC 5.3.3.8
   trans-2-cis,cis-5,8-tetradecatrienoyl-CoA ⇌ (3E,5Z,8Z)-Tetradecatrienoyl Coenzyme A  (mitochondria)
   Genes: EHHADH or ECI1 or ECI2
   Evidence: PMID 10407780, 7775433

273. RE3000M, EC 2.3.1.16
   (3E,5Z,8Z)-Tetradecatrienoyl Coenzyme A ⇌ Trans-2-Cis,Cis-4,8-Tetradecatrienoyl Coenzyme A  (mitochondria)
   Genes: ECH1
   Evidence: PMID 10407780, 7775433

274. 2,4-Dienoyl Coenzyme A Reductase (NADPH), EC 1.3.1.34
   H+ + NADPH + Trans-2-Cis,Cis-4,8-Tetradecatrienoyl Coenzyme A ⇌ NADP+ + Trans-3-Cis-8-Tetradecadienoyl Coenzyme A  (mitochondria)
   Genes: DECR1
   Evidence: PMID 10407780, 7775433

275. Dodecenoyl Coenzyme A Isomerase, EC 5.3.3.8
   Trans-2-Cis-8-Tetradecadienoyl Coenzyme A ⇌ Trans-3-Cis-8-Tetradecadienoyl Coenzyme A  (mitochondria)
   Genes: EHHADH or ECI1 or ECI2
   Evidence: PMID 10407780, 7775433

276. Enoyl Coenzyme A Hydratase, EC 4.2.1.17
   H2O + Trans-2-Cis-8-Tetradecadienoyl Coenzyme A ⇌ (3S)-3-Hydroxy-Cis-8-Tetradecenoyl Coenzyme A  (mitochondria)
   Genes: HADHA or EHHADH or ECHS1 or HADHB
   Evidence: PMID 10407780, 7775433

277. 3-Hydroxyacyl Coenzyme A Dehydrogenase, EC 1.1.1.35
   NAD+ + (3S)-3-Hydroxy-Cis-8-Tetradecenoyl Coenzyme A ⇌ H+ + NADH + 3-Oxo-Cis-8-Tetradecenoyl Coenzyme A  (mitochondria)
   Genes: HSD17B10 or EHHADH or HSD17B4 or HADH
   Evidence: PMID 10407780, 7775433

278. Phytanate- Coenzyme A Ligase, EC 6.2.1.24
   ATP + CoA + phytanic acid ⇌ AMP + PPi + 3(S)-Phytanoyl Coenzyme A  (peroxisome)
   Genes: SLC27A2
   Evidence: PMID 11356164

279. Phytanoyl Coenzyme A Dioxygenase, EC 1.14.11.18
   AKG + O2 + 3(S)-Phytanoyl Coenzyme A → CO2 + succinate + 3(S)-2-Hydroxyphytanoyl Coenzyme A  (peroxisome)
   Genes: PHYH
   Evidence: PMID 8954107

280. RE3072X, EC 1.2.1.3
   3(S)-2-Hydroxyphytanoyl Coenzyme A ⇌ 2(S)-pristanal + formyl-CoA  (peroxisome)
   Genes: HACL1
   Evidence: PMID 10468558

281. Long-Chain-Aldehyde Dehydrogenase, EC 1.2.1.48
   2(S)-pristanal + H2O + NAD+ → 2 H+ + NADH + pristanic acid  (peroxisome)
   Evidence: PMID 11356164, 9662422 Closed in the default model.

282. Long-Chain-Fatty-Acid- Coenzyme A Ligase, EC 6.2.1.3
   ATP + CoA + pristanic acid → (2S)-pristanoyl-CoA + AMP + PPi  (peroxisome)
   Genes: ACSL4 or ACSL3 or SLC27A2 or ACSL1 or ACSL6 or ACSL5
   Evidence: PMID 11060359, 11356164 Closed in the default model.

283. Fatty Acid Activation (C15), Peroxisomal
   ATP + CoA + pristanic acid → AMP + PPi + Pristanoyl Coenzyme A  (peroxisome)
   Genes: SLC27A2
   Evidence: PMID 11591435, 10198260 Closed in the default model.

284. Peroxisomal Lumped Long Chain Fatty Acid Oxidation, EC 3.1.4.17
   3 CoA + 3 H2O + 3 NAD+ + 2 O2 + Pristanoyl Coenzyme A → acetyl-CoA + 5 H+ + 2 H2O2 + 3 NADH + 2 propanoyl-CoA + 4,8-Dimethylnonanoyl Coenzyme A  (peroxisome)
   Genes: ACAA1 and ACOX3 and EHHADH and HSD17B4
   Evidence: PMID 11591435, 12814641, 15599942, 1679347, 7487879, 8188243 Closed in the default model.

285. Carnitine Dimethyl Nonanoyl Transferase, Revsible, Peroxisomal, EC 2.3.1.7
   L-carnitine + 4,8-Dimethylnonanoyl Coenzyme A → CoA + 4,8-dimethylnonanoylcarnitine  (peroxisome)
   Genes: CROT or CRAT
   Evidence: PMID 15464416, 7829107 Closed in the default model.

286. Peroxisomal Acyl Coenzyme A Thioesterase
   H2O + Pristanoyl Coenzyme A → CoA + H+ + pristanic acid  (peroxisome)
   Genes: ACOT2
   Evidence: PMID 10944470 Closed in the default model.

287. Fatty Acid Beta Oxidation (C15Br->C13Br), Peroxisomal
   CoA + H2O + NAD+ + O2 + Pristanoyl Coenzyme A → 4,8,12-trimethyltridecanoyl-CoA + H+ + H2O2 + NADH + propanoyl-CoA  (peroxisome)
   Genes: ACAA1 and ACOX3 and EHHADH and HSD17B4
   Evidence: PMID 11591435 Closed in the default model.

288. Fatty Acid Beta Oxidation (C13Br->C11Br), Peroxisomal
   4,8,12-trimethyltridecanoyl-CoA + CoA + H2O + NAD+ + O2 → acetyl-CoA + H+ + H2O2 + NADH + 2,6,10-Trimethyl Undecanoyl Coenzyme A  (peroxisome)
   Genes: ACAA1 and ACOX3 and EHHADH and HSD17B4
   Evidence: PMID 11591435 Closed in the default model.

289. Fatty Acid Beta Oxidation (C11Br->C9Br), Peroxisomal
   CoA + H2O + NAD+ + O2 + 2,6,10-Trimethyl Undecanoyl Coenzyme A → H+ + H2O2 + NADH + propanoyl-CoA + 4,8-Dimethylnonanoyl Coenzyme A  (peroxisome)
   Genes: ACAA1 and ACOX3 and EHHADH and HSD17B4
   Evidence: PMID 11591435 Closed in the default model.

290. RE3110R, EC 3.3.2.9
   (6Z,9Z,12Z,15Z)-octadecatetraenoyl-CoA + H+ + malonyl-CoA → CO2 + CoA + 3-keto-eicosa-8,11,14,17-all-cis-tetraenoyl-CoA  (endoplasmic reticulum)
   Genes: ELOVL5 or ELOVL1 or ELOVL6 or ELOVL2
   Evidence: PMID 10970790

291. RE3112R, EC 3.1.3.59
   H+ + NADPH + 3-keto-eicosa-8,11,14,17-all-cis-tetraenoyl-CoA ⇌ NADP+ + 3(S)-hydroxy-all-cis-8,11,14,17-eicosatetraenoyl-CoA  (endoplasmic reticulum)
   Genes: ELOVL1
   Evidence: PMID 10970790

292. RE3113R
   3(S)-hydroxy-all-cis-8,11,14,17-eicosatetraenoyl-CoA ⇌ H2O + eicosa-(2E,8Z,11Z,14Z,17Z)-pentaenoyl-CoA  (endoplasmic reticulum)
   Genes: ELOVL1
   Evidence: PMID 10970790

293. RE3106R
   H+ + NADPH + eicosa-(2E,8Z,11Z,14Z,17Z)-pentaenoyl-CoA ⇌ (8Z,11Z,14Z,17Z)-eicosatetraenoyl-CoA + NADP+  (endoplasmic reticulum)
   Genes: ELOVL1
   Evidence: PMID 10970790

294. RE3170R
   (8Z,11Z,14Z,17Z)-eicosatetraenoyl-CoA + H+ + malonyl-CoA → CO2 + CoA + 3-oxo-docosa-10,13,16,19-all-cis-tetraenoyl-CoA  (endoplasmic reticulum)
   Genes: ELOVL5 or ELOVL1 or ELOVL6 or ELOVL2
   Evidence: PMID 10970790

295. RE3171R, EC 6.2.1.3
   H+ + NADPH + 3-oxo-docosa-10,13,16,19-all-cis-tetraenoyl-CoA ⇌ NADP+ + 3(S)-hydroxy-docosa-10,13,16,19-all-cis-tetraenoyl-CoA  (endoplasmic reticulum)
   Genes: ELOVL1
   Evidence: PMID 10970790

296. RE3172R
   3(S)-hydroxy-docosa-10,13,16,19-all-cis-tetraenoyl-CoA ⇌ H2O + trans,cis,cis,cis,cis-2,10,13,16,19-docosapentaenoyl-CoA  (endoplasmic reticulum)
   Genes: ELOVL1
   Evidence: PMID 10970790

297. RE3169R, EC 1.1.1.35
   H+ + NADPH + trans,cis,cis,cis,cis-2,10,13,16,19-docosapentaenoyl-CoA ⇌ 10,13,16,19-docosatetraenoyl-CoA + NADP+  (endoplasmic reticulum)
   Genes: ELOVL1
   Evidence: PMID 10970790

298. RE3174R
   10,13,16,19-docosatetraenoyl-CoA + H+ + malonyl-CoA → CO2 + CoA + 3-oxo-tetracosa-12,15,18,21-all-cis-tetraenoyl-CoA  (endoplasmic reticulum)
   Genes: ELOVL5 or ELOVL1 or ELOVL6 or ELOVL2
   Evidence: PMID 10970790

299. RE3175R
   H+ + NADPH + 3-oxo-tetracosa-12,15,18,21-all-cis-tetraenoyl-CoA ⇌ NADP+ + 3(S)-hydroxy-tetracosa-12,15,18,21-all-cis-tetraenoyl-CoA  (endoplasmic reticulum)
   Genes: ELOVL1
   Evidence: PMID 10970790

300. RE3176R
   3(S)-hydroxy-tetracosa-12,15,18,21-all-cis-tetraenoyl-CoA ⇌ H2O + trans,cis,cis,cis,cis-2,12,15,18,21-tetracosapentaenoyl-CoA  (endoplasmic reticulum)
   Genes: ELOVL1
   Evidence: PMID 10970790

301. RE3173R
   H+ + NADPH + trans,cis,cis,cis,cis-2,12,15,18,21-tetracosapentaenoyl-CoA ⇌ 12,15,18,21-tetracosatetraenoyl-CoA + NADP+  (endoplasmic reticulum)
   Genes: ELOVL1
   Evidence: PMID 10970790

302. RE3120R, EC 1.2.1.48
   (5Z,8Z,11Z,14Z,17Z)-eicosapentaenoyl-CoA + H+ + malonyl-CoA → CO2 + CoA + 3-oxo-docosa-7,10,13,16,19-all-cis-pentaenoyl-CoA  (endoplasmic reticulum)
   Genes: ELOVL5 or ELOVL1 or ELOVL6 or ELOVL2
   Evidence: PMID 10970790